PWY-8148 in an organism or community that the file does not name
Subsystem of GCA_001729785.1 (dienerlab/2026_strain_course), a genome-scale metabolic model of an organism or community that the file does not name. It holds 6 reactions and 1 gene.

- ATP + NAD → H+ + ADP + NADP in the cytosol. ATP:NAD+ 2'-phosphotransferase (EC 2.7.1.23), encoded by CP017183_1_3244.
- NAD + GTP → H+ + NADP + GDP in the cytosol. NAD kinase (GTP) (EC 2.7.1.23), encoded by CP017183_1_3244.
- NAD + dATP → H+ + NADP + dADP in the cytosol. NAD kinase (dATP) (EC 2.7.1.23), encoded by CP017183_1_3244.
- NAD + dGTP → H+ + NADP + dGDP in the cytosol. NAD kinase (dGTP) (EC 2.7.1.23), encoded by CP017183_1_3244.
- NAD + dCTP → H+ + NADP + dCDP in the cytosol. NAD kinase (dCTP) (EC 2.7.1.23), encoded by CP017183_1_3244.
- NAD + TTP → H+ + NADP + dTDP in the cytosol. NAD kinase (dTTP) (EC 2.7.1.23), encoded by CP017183_1_3244.